AGORA 1.03 Streptococcus sp. 2_1_36FAA, a genome-scale metabolic model of Streptococcus sp. 2_1_36FAA: subsystems with one or two reactions

- 2-Hydroxymuconate ⇌ 4-Oxalocrotonate in the cytosol. 4-oxalocrotonate tautomerase, encoded by 469609.3.peg.660.
- 2-Carboxy-2,5-dihydro-5-oxofuran-2-acetate + H+ → 5-Oxo-4,5-dihydrofuran-2-acetate + CO2 in the cytosol. 4-carboxymuconolactone decarboxylase (EC 4.1.1.44), encoded by 469609.3.peg.1023.
Subsystem: Benzoate degradation

- L-allysine → H2O + H+ + 1-piperideine-6-carboxylate in the cytosol. 2-Aminoadipate 6-semialdehyde (EC 1.2.1.31, 1.4.1.18), no gene assigned.
Subsystem: Tropane, piperidine and pyridine alkaloid biosynthesis

- L-arabinitol + NADP+ ⇌ L-arabinose + H+ + NADPH in the cytosol. L-arabinitol:NADP oxidoreductase, encoded by 469609.3.peg.558.
- L-Ribulose 5-phosphate ⇌ L-Xylulose 5-phosphate in the cytosol. L-ribulose-5-phosphate 3-epimerase, encoded by 469609.3.peg.208.
Subsystem: Pentose and glucuronate interconversions

- acyl carrier protein + Acetyl-CoA ⇌ Acetyl-ACP + CoA in the cytosol. Acetyl Coenzyme A Acp Transacylase (EC 2.3.1.-, 2.3.1.179, 2.3.1.180), encoded by 469609.3.peg.1641 and 469609.3.peg.1646.
- acyl carrier protein + Malonyl-CoA ⇌ CoA + Malonyl-[acyl-carrier protein] in the cytosol. Malonyl Coenzyme A-Acp Transacylase (EC 2.3.1.-, 2.3.1.0, 2.3.1.39), encoded by 469609.3.peg.1643.
Subsystem: Fatty acid oxidation

- Biotinyl-5-AMP + Diphosphate → ATP + Biotin + H+ in the cytosol. biotin-[acetyl-CoA-carboxylase] ligase, irreversible, encoded by 469609.3.peg.905.
- Holocarboxylase (biotin covalent bound to Lys residue of apoC) + ATP + Bicarbonate → ADP + Carboxybiotin-carboxyl-carrier protein + H+ + phosphate in the cytosol. biotin-carboxyl-carrier-protein:carbon-dioxide ligase (ADP-forming), encoded by 469609.3.peg.1638 and 469609.3.peg.1640 and 469609.3.peg.905.
Subsystem: Biotin metabolism

- Carbamate + 2 H+ ⇌ CO2 + Ammonium in the cytosol. carbamate hydro-lyase, no gene assigned.
Subsystem: Nitrogen metabolism

- Coproporphyrinogen III + 2 H+ + O2 → 2 CO2 + 2 H2O + Protoporphyrinogen IX in the cytosol. Coproporphyrinogen Oxidase (O2 Required) (EC 1.3.3.3), encoded by 469609.3.peg.1291.
- Fe2+ + Protoporphyrin → 2 H+ + Protoheme in the cytosol. Ferrochelatase, Cytosol, encoded by 469609.3.peg.1272.
Subsystem: Heme synthesis

- dTTP + D-Glucose 1-phosphate + H+ → dTDP-glucose(2-) + Diphosphate in the cytosol. Glucose-1-Phosphate Thymidylyltransferase (EC 2.7.7.24), encoded by 469609.3.peg.805.
- dTDP-glucose(2-) → dTDP-4-dehydro-6-deoxy-alpha-D-glucose(2-) + H2O in the cytosol. DTDPglucose 4, 6-Dehydratase (EC 4.2.1.46), encoded by 469609.3.peg.802.
Subsystem: Nucleotide sugar metabolism

- ATP + L-glutamate(1-) + tRNA (Glu) → AMP + L-Glutamyl-tRNA(Glu) + Diphosphate in the cytosol. Glutamyl-tRNA synthetase (EC 6.1.1, 6.1.1.17, 6.1.1.24), encoded by 469609.3.peg.187.
Subsystem: tRNA Charging

- CO2 + H2O ⇌ H+ + Bicarbonate in the cytosol. Carboxylic Acid Dissociation, encoded by 469609.3.peg.186.
Subsystem: Miscellaneous

- H2O + Isochorismate → 2,3-Dihydro-2,3-dihydroxybenzoate + pyruvate in the cytosol. isochorismatase (EC 3.3.2.1), encoded by 469609.3.peg.457.
Subsystem: Biosynthesis of siderophore group nonribosomal peptides

- H2O + Diphosphate → H+ + 2 phosphate in the cytosol. Inorganic Diphosphatase (EC 3.6.1.1), encoded by 469609.3.peg.1594.
Subsystem: Oxidative phosphorylation

- H2O + Raffinose → D-Fructose + Melibiose in the cytosol. raffinose hydrolyzing enzyme (EC 3.2.1.26), encoded by 469609.3.peg.1263 or 469609.3.peg.1880 or 469609.3.peg.399.
Subsystem: Plant polysaccharide degradation

- ATP + Lipoate ⇌ lipoyl-AMP(1-) + Diphosphate in the cytosol. RE1944 (EC 2.7.7.63, 6.3.1.20), encoded by 469609.3.peg.684.
Subsystem: Lipoate metabolism

- 5-Hydroxyisourate + H2O ⇌ (R)-Allantoin + CO2 in the cytosol. RE3351C, no gene assigned.
- H2O + Peptide-L-methionine + Oxidized thioredoxin ⇌ Peptide-L-methionine (R)-S-oxide + Reduced thioredoxin in the cytosol. Peptide-methionine thioredoxin-disulfide S-oxidoreductase, encoded by 469609.3.peg.289 or 469609.3.peg.641.
Subsystem: Others

- 2 H+ + 2 superoxide → Hydrogen peroxide + O2 in the cytosol. Superoxide Dismutase (EC 1.15.1.1), encoded by 469609.3.peg.1550.
- Hydrogen peroxide + Reduced thioredoxin → 2 H2O + Oxidized thioredoxin in the cytosol. hydrogen peroxide reductase (thioredoxin) (EC 1.11.1.15, 1.11.1.16), encoded by 469609.3.peg.273 or 469609.3.peg.356.
Subsystem: ROS detoxification

- dTDP-4-dehydro-6-deoxy-L-mannose(2-) + H+ + NADPH ⇌ dTDP-L-rhamnose + NADP+ in the cytosol. dTDP-4-dehydrorhamnose reductase, reversible, encoded by 469609.3.peg.793.
Subsystem: Lipopolysaccharide biosynthesis

- ATP + L-cysteine + 1-deoxy-D-xylulose 5-phosphate + L-tyrosine → 4-Hydroxy-benzyl alcohol + 4-Methyl-5-(2-phosphoethyl)-thiazole + L-alanine + AMP + CO2 + H2O + H+ + Diphosphate in the cytosol. thiazole phosphate synthesis, encoded by 469609.3.peg.1197 or 469609.3.peg.989.
- ATP + Thiamin → AMP + H+ + Thiamine diphosphate in the cytosol. Thiamin Pyrophosphokinase (Ec 2.7.6.2), encoded by 469609.3.peg.209.
Subsystem: Thiamine metabolism

- H+ + NADPH + Oxidized thioredoxin ⇌ NADP+ + Reduced thioredoxin in the cytosol. Thioredoxin reductase (EC 1.8.1.9), encoded by 469609.3.peg.1249 or 469609.3.peg.578.
Subsystem: Sulfur metabolism